Pathway: Other glycan degradation - Listeria monocytogenes SLCC2479 (serotype 3c)
KEGG pathway lmoy00511
Organism: Listeria monocytogenes SLCC2479 (serotype 3c) (Prokaryotes > Bacteria > Bacilli > Listeria)
Genes are placed on KEGG's reference pathway by orthology. The organism may not use every step.
Class: Metabolism > Glycan biosynthesis and metabolism

[Genes]
* LMOSLCC2479_2078: alpha-mannosidase [K01191; EC 3.2.1.24]
* LMOSLCC2479_2079: alpha-D-mannosidase [K01191; EC 3.2.1.24]
* LMOSLCC2479_2812: glycosyl hydrolase, family 38 protein [K01191; EC 3.2.1.24]
